Lactobacillus crispatus strain UMNLC11 (Tjmoutinho/Lactobacillus): Starch and sucrose metabolism
Organism: Lactobacillus crispatus
11 reactions and 10 genes.
The model file names no subsystems; reactions are grouped by the subsystem or pathway that their identifiers have in BiGG, VMH, KEGG or MetaCyc, so a group may be only a fragment of its pathway.

- Phosphate + TRHL <-> D-Glucose + beta-D-Glucose 1-phosphate in the cytosol. alpha,alpha-Trehalose:orthophosphate beta-D-glucosyltransferase (EC 2.4.1.64), encoded by 47770__SBML_DOTLSBML_DOT__peg_._1020.
- Phosphate + Maltose <-> D-Glucose + beta-D-Glucose 1-phosphate in the cytosol. Maltose:phosphate 1-beta-D-glucosyltransferase (EC 2.4.1.8), encoded by 47770__SBML_DOTLSBML_DOT__peg_._1020.
- H2O + Trehalose 6-phosphate <-> D-Glucose + D-glucose-6-phosphate in the cytosol. alpha,alpha-Trehalose-6-phosphate phosphoglucohydrolase (EC 3.2.1.122, 3.2.1.93), encoded by 47770__SBML_DOTLSBML_DOT__peg_._1602.
- H2O + Amylotriose <-> D-Glucose + Maltose in the cytosol. Maltodextrin glucosidase (maltotriose) (EC 2.4.1.8, 3.2.1.20), encoded by 47770__SBML_DOTLSBML_DOT__peg_._1018.
- H2O + Maltose -> 2 D-Glucose in the cytosol. maltose glucohydrolase (EC 3.2.1.20), encoded by 47770__SBML_DOTLSBML_DOT__peg_._1018 or 47770__SBML_DOTLSBML_DOT__peg_._2.
- beta-D-Glucose 1-phosphate <-> beta-D-Glucose 6-phosphate in the cytosol. beta-D-Glucose 1-phosphate 1,6-phosphomutase (EC 5.4.2.6), encoded by 47770__SBML_DOTLSBML_DOT__peg_._1021 or 47770__SBML_DOTLSBML_DOT__peg_._1021.
- H2O + CELB -> 2 beta-D-Glucose in the cytosol. cellobiose glucohydrolase (EC 3.2.1.21), encoded by 47770__SBML_DOTLSBML_DOT__peg_._841 or 47770__SBML_DOTLSBML_DOT__peg_._970.
- H2O + maltose-6-phosphate -> D-Glucose + D-glucose-6-phosphate in the cytosol. Maltose-6'-phosphate 6-phosphoglucohydrolase (EC 3.2.1.122), encoded by 47770__SBML_DOTLSBML_DOT__peg_._1087.
- H2O + CELB -> 2 D-Glucose in the cytosol. cellobiose glucohydrolase (EC 3.2.1.21, 3.2.1.74), encoded by 47770__SBML_DOTLSBML_DOT__peg_._841 or 47770__SBML_DOTLSBML_DOT__peg_._970.
- Phosphate + Sucrose <-> D-Fructose + Glucose-1-phosphate in the cytosol. sucrose:phosphate alpha-D-glucosyltransferase (EC 2.4.1.7), encoded by 47770__SBML_DOTLSBML_DOT__peg_._1140.
- H+ + Glucose-1-phosphate + 1,3-Bisphospho-D-glycerate <-> 3-Phosphoglycerate + alpha-D-glucose-1,6-biphosphate in the cytosol. 3-phospho-D-glyceroyl-phosphate:alpha-D-glucose-1-phosphate 6-phosphotransferase (EC 2.7.1.106), encoded by 47770__SBML_DOTLSBML_DOT__peg_._470.